One subsystem of C_beijerinckii_791 (DriesClose/Validation-PaRMMoSaHN), a genome-scale metabolic model of an organism or community that the file does not name: 6 reactions and 4 genes.

- NAD + D-Mannitol <=> H+ + NADH + D-Mannose in the cytosol. mannitol:NAD+ 1-oxidoreductase (EC 1.1.1.255), encoded by HFBJIN_19760.
- ATP + D-Mannose => H+ + ADP + D-mannose-6-phosphate in the cytosol. ATP:D-mannose 6-phosphotransferase (EC 2.7.1.7), encoded by HFBJIN_24080 or HFBJIN_24985.
- D-mannose-6-phosphate <=> D-fructose-6-phosphate in the cytosol. D-mannose-6-phosphate aldose-ketose-isomerase (EC 5.3.1.8), encoded by HFBJIN_05420.
- D-mannose-6-phosphate <=> 6-O-phosphonato-beta-D-fructofuranose in the cytosol. D-mannose-6-phosphate aldose-ketose-isomerase (EC 5.3.1.8), encoded by HFBJIN_05420.
- NAD + D-Mannitol <=> H+ + NADH + ALPHA-D-MANNOSE in the cytosol. mannitol:NAD+ 1-oxidoreductase (EC 1.1.1.255), encoded by HFBJIN_19760.
- NAD + D-Mannitol <=> H+ + NADH + beta-D-Mannose in the cytosol. mannitol:NAD+ 1-oxidoreductase (EC 1.1.1.255), encoded by HFBJIN_19760.

Genes: HFBJIN_05420, HFBJIN_24080, HFBJIN_24985, HFBJIN_19760

Subsystem: mannitol degradation II